698959.3 (emmamglass/Gardnerella_Pangenome): genome-scale metabolic model of Gardnerella pickettii 00703C2mash
File 698959.3.sbml in the GitHub repository emmamglass/Gardnerella_Pangenome.

The model has 752 reactions, 847 metabolites and 468 genes. Metabolites by compartment: cytosol 802, extracellular 45.
The model file names no subsystems; reactions are grouped by the subsystem or pathway that their identifiers have in BiGG, VMH, KEGG or MetaCyc, so a group may be only a fragment of its pathway.

Subsystems (reactions, genes):
- Reactions with no subsystem: 92, 65
- Purine metabolism: 68, 74
- Exchange and demand reactions: 46, 0
- Transport: 43, 0
- Pyrimidine metabolism: 38, 52
- Fatty acid biosynthesis: 36, 5
- Aminoacyl-tRNA biosynthesis: 21, 23
- Metabolism of xenobiotics by cytochrome P450: 20, 2
- Glycolysis / Gluconeogenesis: 19, 23
- Arginine and proline metabolism: 15, 11
- Starch and sucrose metabolism: 15, 20
- Cysteine and methionine metabolism: 15, 17
- One carbon pool by folate: 14, 9
- Pentose phosphate pathway: 14, 20
- Phenylalanine, tyrosine and tryptophan biosynthesis: 13, 15
- Amino sugar and nucleotide sugar metabolism: 13, 10
- Porphyrin and chlorophyll metabolism: 12, 14
- Nicotinate and nicotinamide metabolism: 11, 15
- Glycine, serine and threonine metabolism: 11, 12
- Terpenoid backbone biosynthesis: 10, 7
- Folate biosynthesis: 10, 4
- Alanine, aspartate and glutamate metabolism: 9, 13
- Pantothenate and CoA biosynthesis: 8, 7
- Peptidoglycan biosynthesis: 8, 13
- Fructose and mannose metabolism: 7, 7
- Ubiquinone and other terpenoid-quinone biosynthesis: 7, 4
- Galactose metabolism: 6, 11
- Thiamine metabolism: 6, 4
- Streptomycin biosynthesis: 6, 6
- Selenocompound metabolism: 6, 14
- Phenylalanine metabolism: 6, 8
- Drug metabolism - other enzymes: 6, 5
- Glycerolipid metabolism: 5, 8
- Propanoate metabolism: 5, 6
- Glycerophospholipid metabolism: 5, 5
- Tyrosine metabolism: 5, 5
- Butanoate metabolism: 4, 3
- Inositol phosphate metabolism: 4, 1
- Riboflavin metabolism: 4, 3
- Pyruvate metabolism: 4, 4
- Vitamin B6 metabolism: 4, 4
- Valine, leucine and isoleucine degradation: 4, 3
- Drug metabolism - cytochrome P450: 4, 2
- Limonene and pinene degradation: 4, 1
- Glyoxylate and dicarboxylate metabolism: 3, 5
- D-Glutamine and D-glutamate metabolism: 3, 5
- Carbon fixation in photosynthetic organisms: 3, 4
- Sphingolipid metabolism: 3, 6
- Valine, leucine and isoleucine biosynthesis: 3, 3
- Nitrogen metabolism: 3, 6
- Tryptophan metabolism: 3, 2
- Aminobenzoate degradation: 3, 2
- Lysine biosynthesis: 3, 6
- Pentose and glucuronate interconversions: 2, 3
- Taurine and hypotaurine metabolism: 2, 2
- Biotin metabolism: 2, 2
- Citrate cycle (TCA cycle): 2, 3
- Fatty Acid Degradation: 2, 3
- Chloroalkane and chloroalkene degradation: 2, 4
- Naphthalene degradation: 2, 2
- D-Alanine metabolism: 2, 3
- Methane metabolism: 2, 2
- Cyanoamino acid metabolism: 2, 1
- Glutathione metabolism: 2, 1
- yersiniabactin biosynthesis: 2, 0
- cyanate degradation: 1, 1
- Histidine metabolism: 1, 1
- superpathway of seleno-compound metabolism: 1, 2
- Synthesis and degradation of ketone bodies: 1, 1
- Steroid hormone biosynthesis: 1, 1
- Styrene degradation: 1, 1
- Glycosphingolipid biosynthesis - ganglio series: 1, 1
- S-methyl-5'-thioadenosine degradation III: 1, 1
- Fatty acid elongation: 1, 1
- molybdenum cofactor biosynthesis: 1, 2
- Retinol metabolism: 1, 1
- Sulfur metabolism: 1, 1
- Butirosin and neomycin biosynthesis: 1, 1
- Biosynthesis of ansamycins: 1, 2
- Phenylpropanoid biosynthesis: 1, 1
- Chlorocyclohexane and chlorobenzene degradation: 1, 1
- lactose degradation II: 1, 2
- N-Glycan biosynthesis: 1, 1
- Ascorbate and aldarate metabolism: 1, 1
- Caprolactam degradation: 1, 1
- Nitrotoluene degradation: 1, 1
- Zeatin biosynthesis: 1, 1
- enterobacterial common antigen biosynthesis: 1, 1
- superpathway of chorismate metabolism: 1, 0
- indolmycin biosynthesis: 1, 0
- oleate biosynthesis III (cyanobacteria): 1, 0
- superpathway of coenzyme A biosynthesis III (mammals): 1, 0
- superpathway of indole-3-acetate conjugate biosynthesis: 1, 0
- sulfide oxidation IV (metazoa): 1, 0
- Steroid biosynthesis: 1, 0
- assimilatory sulfate reduction II: 1, 0
- hydrogen sulfide biosynthesis II (mammalian): 1, 0
- pyridoxal 5'-phosphate biosynthesis II: 1, 0
- sulfur oxidation II (Fe+3-dependent): 1, 0
- lovastatin biosynthesis: 1, 0
- nitrogen fixation I (ferredoxin): 1, 0
- sulfide oxidation III (persulfide dioxygenase): 1, 0
- hydrogen production I: 1, 0

Biomass reaction Biomass Reaction: 0.4 Protein biosynthesis + 0.15 RNA transcription + 0.05 DNA replication + 0.05 Lipid + 0.2 Cofactor Pool + 20 H2O + 20 ATP => Biomass + 20 ADP + 20 Phosphate